One subsystem of Path2Models BMID000000141753, a genome-scale metabolic model of Rickettsia rickettsii str. Hlp#2: 26 reactions and 25 genes.
The model assigns no subsystems; reactions are grouped by the KEGG pathway of their KEGG reaction, so a group may be only a fragment of its pathway. Arrows are two-way because the pipeline did not curate directions.

1. ATP:UMP phosphotransferase, EC 2.7.4.14, 2.7.4.22, 2.7.4.25, 2.7.4.4
   UDP + ADP ⇌ ATP + UMP(2-)  (intracellular)
   Genes: RPK_01080 or RPK_02510
   KEGG R00158

2. ATP:UDP phosphotransferase, EC 2.7.4.6
   H(+) + UDP + ATP ⇌ UTP (3-) + ADP  (intracellular)
   Genes: RPK_00475
   KEGG R00156

3. UTP:RNA uridylyltransferase, EC 2.7.7.48, 2.7.7.52, 2.7.7.6
   diphosphate(3-) + A 3'-phosphopolynucleotide ⇌ UTP (3-) + A 3'-phosphopolynucleotide  (intracellular)
   Genes: RPK_00995 or RPK_01000 or RPK_04835 or RPK_05420
   KEGG R00443

4. polyribonucleotide:phosphate uridylyltransferase, EC 2.7.7.8
   UDP + A 3'-phosphopolynucleotide ⇌ A 3'-phosphopolynucleotide + phosphate  (intracellular)
   Genes: RPK_02760
   KEGG R00438

5. CTP:RNA cytidylyltransferase (DNA-directed), EC 2.7.7.48, 2.7.7.6
   A 3'-phosphopolynucleotide + CTP(3-) ⇌ diphosphate(3-) + A 3'-phosphopolynucleotide  (intracellular)
   Genes: RPK_00995 or RPK_01000 or RPK_04835 or RPK_05420
   KEGG R00442

6. polyribonucleotide:phosphate cytidylyltransferase, EC 2.7.7.8
   CDP + A 3'-phosphopolynucleotide ⇌ A 3'-phosphopolynucleotide + phosphate  (intracellular)
   Genes: RPK_02760
   KEGG R00440

7. Deoxycytidine triphosphate:DNA deoxynucleotidyltransferase (DNA-directed), EC 2.7.7.7
   diphosphate(3-) + DNA ⇌ dCTP(3-) + DNA  (intracellular)
   Genes: RPK_01170 or RPK_01325 or RPK_03215 or RPK_06145 or RPK_06560 or RPK_06605 or RPK_07280 or RPK_07365
   KEGG R00377

8. ATP:dCDP phosphotransferase, EC 2.7.4.6
   H(+) + ATP + dCDP ⇌ dCTP(3-) + ADP  (intracellular)
   Genes: RPK_00475
   KEGG R02326

9. dCTP aminohydrolase, EC 3.5.4.13, 3.5.4.14
   H(+) + H2O + dCTP(3-) ⇌ NH4(+) + dUTP(3-)  (intracellular)
   Genes: RPK_00560
   KEGG R02325

10. dUTP nucleotidohydrolase, EC 3.6.1.19, 3.6.1.23
   H2O + dUTP(3-) ⇌ H(+) + diphosphate(3-) + dUMP  (intracellular)
   Genes: RPK_03405
   KEGG R02100

11. 5,10-methylenetetrahydrofolate,NADPH:dUMP C-methyltransferase, EC 2.1.1.148
   H(+) + (6R)-5,10-methylenetetrahydrofolate + dUMP + NADPH ⇌ dTMP + NADP(+) + (6S)-5,6,7,8-tetrahydrofolate  (intracellular)
   Genes: RPK_04170
   KEGG R06613

12. ATP:dTMP phosphotransferase, EC 2.7.4.12, 2.7.4.9
   dTDP + ADP ⇌ dTMP + ATP  (intracellular)
   Genes: RPK_05795
   KEGG R02094

13. NADPH:oxidized-thioredoxin oxidoreductase, EC 1.6.4.5, 1.8.1.9
   H(+) + thioredoxin disulfide + NADPH ⇌ thioredoxin + NADP(+)  (intracellular)
   Genes: RPK_02895 or RPK_03020
   KEGG R02016

14. 2'-Deoxyuridine 5'-diphosphate:oxidized-thioredoxin 2'-oxidoreductase, EC 1.17.4.1
   thioredoxin + UDP ⇌ thioredoxin disulfide + H2O + dUDP  (intracellular)
   Genes: RPK_02825 or RPK_02830
   KEGG R02018

15. ATP:dUDP phosphotransferase, EC 2.7.4.6
   H(+) + ATP + dUDP ⇌ dUTP(3-) + ADP  (intracellular)
   Genes: RPK_00475
   KEGG R02331

16. ATP:dUMP phosphotransferase, EC 2.7.4.14, 2.7.4.22, 2.7.4.25, 2.7.4.4, 2.7.4.9, 2.7.4.-
   dUDP + ADP ⇌ dUMP + ATP  (intracellular)
   Genes: RPK_05795
   KEGG R02098

17. 2'-Deoxycytidine diphosphate:oxidized-thioredoxin 2'-oxidoreductase, EC 1.17.4.1
   thioredoxin + CDP ⇌ thioredoxin disulfide + H2O + dCDP  (intracellular)
   Genes: RPK_02825 or RPK_02830
   KEGG R02024

18. ATP:dCMP phosphotransferase, EC 2.7.4.14, 2.7.4.25, 2.7.4.-
   dCDP + ADP ⇌ dCMP(2-) + ATP  (intracellular)
   Genes: RPK_02510
   KEGG R01665

19. dCDP nucleotidohydrolase, EC 3.6.1.12, 3.6.1.15, 3.6.1.19, 3.6.1.6, 3.6.1.9
   H2O + dCDP ⇌ H(+) + dCMP(2-) + phosphate  (intracellular)
   Genes: RPK_02510
   KEGG R01667

20. deoxythymidine triphosphate:DNA deoxynucleotidyltransferase (DNA-directed), EC 2.7.7.7
   diphosphate(3-) + DNA ⇌ dTTP(3-) + DNA  (intracellular)
   Genes: RPK_01170 or RPK_01325 or RPK_03215 or RPK_06145 or RPK_06560 or RPK_06605 or RPK_07280 or RPK_07365
   KEGG R00378

21. ATP:dTDP phosphotransferase, EC 2.7.4.6
   H(+) + dTDP + ATP ⇌ dTTP(3-) + ADP  (intracellular)
   Genes: RPK_00475
   KEGG R02093

22. CTP aminohydrolase, EC 3.5.4.13
   H(+) + H2O + CTP(3-) ⇌ UTP (3-) + NH4(+)  (intracellular)
   Genes: RPK_00560
   KEGG R00568

23. UTP:ammonia ligase (ADP-forming), EC 6.3.4.2
   2 H(+) + CTP(3-) + ADP + phosphate ⇌ UTP (3-) + NH4(+) + ATP  (intracellular)
   Genes: RPK_03530
   KEGG R00571

24. UTP:L-glutamine amido-ligase (ADP-forming), EC 6.3.4.2
   2 H(+) + CTP(3-) + ADP + L-glutamate + phosphate ⇌ UTP (3-) + H2O + ATP + L-glutamine zwitterion  (intracellular)
   Genes: RPK_03530
   KEGG R00573

25. ATP:CDP phosphotransferase, EC 2.7.4.3, 2.7.4.6
   H(+) + CDP + ATP ⇌ CTP(3-) + ADP  (intracellular)
   Genes: RPK_00475
   KEGG R00570

26. ATP:CMP phosphotransferase, EC 2.7.4.14, 2.7.4.25, 2.7.4.3
   CDP + ADP ⇌ ATP + CMP  (intracellular)
   Genes: RPK_02510
   KEGG R00512

Genes: RPK_02825, RPK_02830, RPK_01080, RPK_02510, RPK_04170, RPK_02760, RPK_00995, RPK_01000, RPK_04835, RPK_05420, RPK_00475, RPK_00560, RPK_03530, RPK_02895, RPK_03020, RPK_01170, RPK_01325, RPK_03215, RPK_06145, RPK_06560, RPK_06605, RPK_07280, RPK_07365, RPK_03405, RPK_05795

Subsystem: Pyrimidine metabolism